Alanine, aspartate and glutamate metabolism in Neisseria meningitidis M7124
Subsystem of 1095685.4 (emmamglass/PATHGENN), a genome-scale metabolic model of Neisseria meningitidis M7124. It holds 18 reactions and 22 genes.
The model file names no subsystems; reactions are grouped by the subsystem or pathway that their identifiers have in BiGG, VMH, KEGG or MetaCyc, so a group may be only a fragment of its pathway.
Identifiers like nmd:NMBG2136_1252 are KEGG genes, often of other species, which seem to stand in for this genome's matching genes.

1. Succinate-Semialdehyde Dehydrogenase (Nad(P)+), EC 1.2.1.16, 1.2.1.79
   4-Oxobutanoate + H2O + NADP ⇌ NADPH + Succinate + 2 H+  (cytosol)
   Genes: nmd:NMBG2136_1252 or nmc:NMC1423

2. Succinate-semialdehyde dehydrogenase, EC 1.2.1.16, 1.2.1.24
   H2O + NAD + 4-Oxobutanoate ⇌ NADH + Succinate + 2 H+  (cytosol)
   Genes: nmd:NMBG2136_1252 or nmc:NMC1423

3. (S)-1-Pyrroline-5-Carboxylate:Nadp+ Oxidoreductase, EC 1.5.1.12
   2 H2O + NADP + 1-Pyrroline-5-carboxylate ⇌ NADPH + L-Glutamate + H+  (cytosol)
   Genes: nmc:NMC1766

4. ALT, EC 2.6.1.2
   2-Oxoglutarate + L-Alanine ⇌ Pyruvate + L-Glutamate  (cytosol)
   Genes: nmd:NMBG2136_1365 or lhk:LHK_02491

5. 2-oxoglutarate-glutamate aminotransferase, EC 2.6.1.1
   2-Oxoglutarate + L-Aspartate ⇌ Oxaloacetate + L-Glutamate  (cytosol)
   Genes: pmut:DPM13_18890 or nmc:NMC0479

6. L-Glutamate:NAD+ oxidoreductase (deaminating), EC 1.4.1.2, 1.4.1.3, 1.4.1.4
   H2O + NAD + L-Glutamate ⇌ NADH + NH3 + 2-Oxoglutarate + H+  (cytosol)
   Genes: nmc:NMC1413

7. 2-Oxoglutaramate amidohydrolase, EC 3.5.1.-, 3.5.1.111, 3.5.1.3
   2-Oxoglutaramate + H2O ⇌ NH3 + 2-Oxoglutarate  (cytosol)
   Genes: hgn:E6W36_08880

8. Glutamate Dehydrogenase 2, EC 1.4.1.3, 1.4.1.4
   H2O + NADP + L-Glutamate ⇌ NADPH + NH3 + 2-Oxoglutarate + H+  (cytosol)
   Genes: nmp:NMBB_1961

9. Glucosamine--Fructose-6-Phosphate Aminotransferase (Isomerizing), EC 2.6.1.16
   L-Glutamine + D-fructose-6-phosphate ⇌ L-Glutamate + D-Glucosamine phosphate  (cytosol)
   Genes: red:roselon_00100 or nmd:NMBG2136_0032

10. 1-Pyrroline-5-Carboxylate Dehydrogenase, EC 1.5.1.12
   2 H2O + NAD + 1-Pyrroline-5-carboxylate ⇌ NADH + L-Glutamate + H+  (cytosol)
   Genes: nmc:NMC1766

11. Glutamate-Ammonia Ligase, EC 6.3.1.2
   ATP + NH3 + L-Glutamate → ADP + Phosphate + L-Glutamine + H+  (cytosol)
   Genes: nms:NMBM01240355_0369

12. GLUN, EC 3.5.1.2, 3.5.1.38, 6.3.5.4
   H2O + L-Glutamine → NH3 + L-Glutamate  (cytosol)
   Genes: nsf:FAH66_10510 or haxi:HAALTHF_04080n or nmc:NMC0370 or nmc:NMC0363

13. 2-Oxosuccinamate amidohydrolase, EC 3.5.1.-, 3.5.1.3
   2-Oxosuccinamate + H2O ⇌ NH3 + Oxaloacetate  (cytosol)
   Genes: hgn:E6W36_08880

14. ASNN, EC 3.5.1.1, 3.5.1.38
   L-Asparagine + H2O → NH3 + L-Aspartate  (cytosol)
   Genes: nmc:NMC1606

15. L-Aspartate ammonia-lyase, EC 3.5.1.38, 4.3.1.1
   L-Aspartate ⇌ NH3 + Fumarate  (cytosol)
   Genes: nmc:NMC1185

16. 2-(Nomega-L-arginino)succinate arginine-lyase (fumarate-forming), EC 4.3.2.1
   L-Argininosuccinate ⇌ L-Arginine + Fumarate  (cytosol)
   Genes: nmt:NMV_1772

17. L-ASPARTATE-OXIDASE-RXN, EC 1.4.3.16, 1.4.3.2
   H2O + O2 + L-Aspartate → NH3 + H2O2 + Oxaloacetate  (cytosol)
   Genes: nmc:NMC1773

18. ARGSS, EC 6.3.4.5
   Citrulline + ATP + L-Aspartate → L-Argininosuccinate + PPi + AMP + 2 H+  (cytosol)
   Genes: nmd:NMBG2136_2019

Genes: nmc:NMC1185, nmd:NMBG2136_1365, lhk:LHK_02491, pmut:DPM13_18890, nmc:NMC0479, nmc:NMC1773, nsf:FAH66_10510, haxi:HAALTHF_04080n, nmc:NMC0370, nmc:NMC0363, nmd:NMBG2136_2019, nmc:NMC1413, red:roselon_00100, nmd:NMBG2136_0032, nmd:NMBG2136_1252, nmc:NMC1423, nmc:NMC1766, nmc:NMC1606, hgn:E6W36_08880, nmt:NMV_1772, nms:NMBM01240355_0369, nmp:NMBB_1961